PmegMOA_fromBsubt (HSalasPedr/TFM_HugoSalas): Nucleotides and nucleic acids
Organism: Bacillus subtilis subsp. subtilis str. 168
11 reactions and 11 genes.
The model file names no subsystems; reactions are grouped by the subsystem or pathway that their identifiers have in BiGG, VMH, KEGG or MetaCyc, so a group may be only a fragment of its pathway.

1. Deoxycytidine kinase (ADADir), EC 2.7.1.145, 2.7.1.213, 2.7.1.74
   ATP + Deoxycytidine → ADP + DCMP + H+  (cytosol)
   Genes: dck

2. NAD kinase  GTP (NADK1), EC 2.7.1.23
   GTP + Nicotinamide adenine dinucleotide → GDP + H+ + Nicotinamide adenine dinucleotide phosphate  (cytosol)
   Genes: ppnKA

3. NAD kinase  dATP (NADK2), EC 2.7.1.23
   DATP + Nicotinamide adenine dinucleotide → DADP + H+ + Nicotinamide adenine dinucleotide phosphate  (cytosol)
   Genes: ppnKA

4. NAD kinase  dGTP (NADK3), EC 2.7.1.23
   DGTP + Nicotinamide adenine dinucleotide → DGDP + H+ + Nicotinamide adenine dinucleotide phosphate  (cytosol)
   Genes: ppnKA

5. NAD kinase  dCTP (NADK4), EC 2.7.1.23
   DCTP + Nicotinamide adenine dinucleotide → DCDP + H+ + Nicotinamide adenine dinucleotide phosphate  (cytosol)
   Genes: ppnKA

6. NAD kinase  dTTP (NADK5), EC 2.7.1.23
   DTTP + Nicotinamide adenine dinucleotide → DTDP + H+ + Nicotinamide adenine dinucleotide phosphate  (cytosol)
   Genes: ppnKA

7. Phosphoribosylformylglycinamidine synthase (PRFGS_1), EC 6.3.5.3
   ATP + N2-Formyl-N1-(5-phospho-D-ribosyl)glycinamide + L-Glutamine + H2O → ADP + 2-(Formamido)-N1-(5-phospho-D-ribosyl)acetamidine + L-Glutamate + 2 H+ + Phosphate  (cytosol)
   Genes: purL and purQ and purS

8. Phosphoribosylaminoimidazole synthetase (PRAIS_1), EC 6.3.3.1
   ATP + 2-(Formamido)-N1-(5-phospho-D-ribosyl)acetamidine → ADP + 5-amino-1-(5-phospho-D-ribosyl)imidazole + H+ + Phosphate  (cytosol)
   Genes: purM

9. Uridylate kinase (dUMP) (URIDK2r_copy2), EC 2.7.4.13, 2.7.4.4, 2.7.4.9
   ATP + DUMP ⇌ ADP + DUDP  (cytosol)
   Genes: tmk

10. Uridylate kinase (dUMP) (URIDK2r_copy1), EC 2.7.4.13, 2.7.4.4, 2.7.4.9
   ATP + DUMP → ADP + DUDP  (cytosol)
   Genes: cmk or pyrH

11. Purine nucleoside phosphorylase  nebularine (PUNP8), EC 2.4.2.1
   H+ + Nebularine + Phosphate ⇌ Purine + Alpha-D-Ribose 1-phosphate  (cytosol)
   Genes: pupG or deoD